AGORA2 Klebsiella pneumoniae subsp pneumoniae KPNIH21: Fatty acid biosynthesis
Organism: Klebsiella pneumoniae subsp pneumoniae KPNIH21
3 reactions and 3 genes.
Reactions are grouped by the subsystem they have in other AGORA2 strains.

1. 3-Hydroxy-OPC4-CoA :NAD+ Oxidoreductase (HOPC4OR)
   3-Hydroxy-OPC4-CoA + NAD+ <-> 3-Oxo-OPC4-CoA + H+ + NADH  (cytoplasm)
   Genes: KPNIH21_RS24240 or KPNIH21_RS08150 or WP_071526697.1

2. 3-Hydroxy-OPC6-CoA:NAD+ Oxidoreductase (HOPC6OR)
   3-Hydroxy-OPC6-CoA + NAD+ <-> 3-Oxo-OPC6-CoA + H+ + NADH  (cytoplasm)
   Genes: KPNIH21_RS24240 or KPNIH21_RS08150 or WP_071526697.1

3. 3-Hydroxy-OPC8-CoA:NAD+ Oxidoreductase (HOPC8OR)
   3-Hydroxy-OPC8-CoA + NAD+ <-> 3-Oxo-OPC8-CoA + H+ + NADH  (cytoplasm)
   Genes: WP_071526697.1 or KPNIH21_RS24240 or KPNIH21_RS08150

Genes: KPNIH21_RS24240, KPNIH21_RS08150, WP_071526697.1